methylerythritol phosphate pathway I in an organism or community that the file does not name
Subsystem of GCA_003697165.2 (dienerlab/2026_strain_course), a genome-scale metabolic model of an organism or community that the file does not name. It holds 14 reactions and 10 genes.

- CTP + 2-C-methyl-D-erythritol4-phosphate ⇌ PPi + 4--cytidine5-diphospho-2-C-methyl-D-erythritol in the cytosol. CTP: 2-C-Methyl-D-erythritol 4-phosphate cytidylyltransferase (EC 2.7.7.60), encoded by CP033092_2_1053. KEGG R05633; MetaNetX MNXR96807.
- ATP + 4--cytidine5-diphospho-2-C-methyl-D-erythritol → H+ + ADP + 2-phospho-4--cytidine5-diphospho-2-C-methyl-D-erythritol in the cytosol. ATP:4-(Cytidine 5'-diphospho)-2-C-methyl-D-erythritol 2-phosphotransferase (EC 2.7.1.148), encoded by CP033092_2_2630. KEGG R05634; MetaNetX MNXR96558.
- 2-phospho-4--cytidine5-diphospho-2-C-methyl-D-erythritol → CMP + 2-C-methyl-D-erythritol2-4-cyclodiphosphate in the cytosol. 2-Phospho-4-(cytidine 5'-diphospho)-2-C-methyl-D-erythritol CMP-lyase (cyclizing) (EC 4.6.1.12), encoded by CP033092_2_1054. KEGG R05637; MetaNetX MNXR101424.
- H+ + NADH + 2-C-methyl-D-erythritol2-4-cyclodiphosphate → H2O + NAD + 1-Hydroxy-2-methyl-2-butenyl 4-diphosphate in the cytosol. 2C-methyl-D-erythritol 2,4 cyclodiphosphate dehydratase (EC 1.17.7.3), encoded by CP033092_2_1305.
- H+ + NADPH + 1-Hydroxy-2-methyl-2-butenyl 4-diphosphate → H2O + NADP + Isopentenyldiphosphate in the cytosol. isopentenyl-diphosphate:NAD(P)+ oxidoreductase (EC 1.17.7.4), encoded by CP033092_2_3743.
- Isopentenyldiphosphate ⇌ DMAPP in the cytosol. Isopentenyl-diphosphate delta3-delta2-isomerase (EC 5.3.3.2), encoded by CP033092_2_908. KEGG R01123; MetaNetX MNXR100796.
- H2O + NAD + DMAPP → H+ + NADH + 1-Hydroxy-2-methyl-2-butenyl 4-diphosphate in the cytosol. 1-hydroxy-2-methyl-2-(E)-butenyl 4-diphosphate reductase (dmpp) (EC 1.17.7.4), encoded by CP033092_2_3743.
- H+ + NADPH + 1-Hydroxy-2-methyl-2-butenyl 4-diphosphate → H2O + NADP + DMAPP in the cytosol. dimethyallyl diphosphate:NADP+ oxidoreductase (EC 1.17.7.4), encoded by CP033092_2_3743.
- H+ + NADH + 1-Hydroxy-2-methyl-2-butenyl 4-diphosphate → H2O + NAD + Isopentenyldiphosphate in the cytosol. isopentenyl-diphosphate:NAD+ oxidoreductase (EC 1.17.7.4), encoded by CP033092_2_3743.
- 2 H+ + 2-C-methyl-D-erythritol2-4-cyclodiphosphate + 2 Reducedferredoxin → H2O + 1-Hydroxy-2-methyl-2-butenyl 4-diphosphate + 2 Oxidizedferredoxin in the cytosol. (E)-4-hydroxy-3-methylbut-2-enyl-diphosphate synthase (EC 1.17.7.3), encoded by CP033092_2_1305.
- H+ + Pyruvate + Glyceraldehyde3-phosphate → CO2 + 1-deoxy-D-xylulose5-phosphate in the cytosol. 1-Deoxy-D-xylulose-5-phosphate pyruvate-lyase (carboxylating) (EC 2.2.1.7), encoded by CP033092_2_3380. KEGG R05636; MetaNetX MNXR97831.
- NADP + 2-C-methyl-D-erythritol4-phosphate ⇌ H+ + NADPH + 1-deoxy-D-xylulose5-phosphate in the cytosol. 1-Deoxy-D-xylulose-5-phosphate isomeroreductase (EC 1.1.1.267), encoded by CP033092_2_3597. KEGG R05688; MetaNetX MNXR97830.
- Acetyl-CoA + dTDP-4-amino-4,6-dideoxy-D-galactose → H+ + CoA + dTDP-4-acetamido-4,6-dideoxy-D-galactose in the cytosol. dTDP-4-amino-4,6-dideoxy-D-glucose acetyltransferase (EC 2.3.1.39), encoded by CP033092_2_1054 or CP033092_2_2791 or CP033092_2_4512. KEGG R10142; MetaNetX MNXR104757.
- Isopentenyl phosphate ⇌ DMAP in the cytosol. Isopentenyl phosphate isomerase (EC 5.3.3.2), encoded by CP033092_2_908.